# Cardiolipin Biosynthesis CL(i-12:0/i-15:0/18:2(9Z,11Z)/22:0) (PW536168)

Organism: Mus musculus
Category: Metabolic
Propagated by homology from PW412427

## Summary
Cardiolipin (CL) is an important component of the inner mitochondrial membrane where it constitutes about 20% of the total lipid composition. It is essential for the optimal function of numerous enzymes that are involved in mitochondrial energy metabolism (Wikipedia). Cardiolipin biosynthesis occurs mainly in the mitochondria, but there also exists an alternative synthesis route for CDP-diacylglycerol that takes place in the endoplasmic reticulum. This second route may supplement this pathway. All membrane-localized enzymes are coloured dark green in the image. First, dihydroxyacetone phosphate (or glycerone phosphate) from glycolysis is used by the cytosolic enzyme glycerol-3-phosphate dehydrogenase [NAD(+)] to synthesize sn-glycerol 3-phosphate. Second, the mitochondrial outer membrane enzyme glycerol-3-phosphate acyltransferase esterifies an acyl-group to the sn-1 position of sn-glycerol 3-phosphate to form 1-acyl-sn-glycerol 3-phosphate (lysophosphatidic acid or LPA). Third, the enzyme 1-acyl-sn-glycerol-3-phosphate acyltransferase converts LPA into phosphatidic acid (PA or 1,2-diacyl-sn-glycerol 3-phosphate) by esterifying an acyl-group to the sn-2 position of the glycerol backbone. PA is then transferred to the inner mitochondrial membrane to continue cardiolipin synthesis. Fourth, magnesium-dependent phosphatidate cytidylyltransferase catalyzes the conversion of PA into CDP-diacylglycerol. Fifth, CDP-diacylglycerol--glycerol-3-phosphate 3-phosphatidyltransferase synthesizes phosphatidylglycerophosphate (PGP). Sixth, phosphatidylglycerophosphatase and protein-tyrosine phosphatase dephosphorylates PGP to form phosphatidylglycerol (PG). Last, cardiolipin synthase catalyzes the synthesis of cardiolipin by transferring a phosphatidyl group from a second CDP-diacylglycerol to PG. It requires a divalent metal cation cofactor.

## Proteins
Glycerol-3-phosphate dehydrogenase [NAD(+)], cytoplasmic (Gpd1, P13707); Glycerol-3-phosphate dehydrogenase [NAD(+)], cytoplasmic (Gpd1, Q5DTS5); 1-Acyl-sn-glycerol-3-phosphate acyltransferase epsilon (Agpat5, Q9D1E8); 1-acyl-sn-glycerol-3-phosphate acyltransferase epsilon (Agpat5, Q8CGN6); Phosphatidate cytidylyltransferase 2 (Cds2, Q99L43); Phosphatidate cytidylyltransferase 2 (Cds2, Q6NSU1); CDP-diacylglycerol--glycerol-3-phosphate 3-phosphatidyltransferase, mitochondrial (Pgs1, Q8BHF7); CDP-diacylglycerol--glycerol-3-phosphate 3-phosphatidyltransferase, mitochondrial (Pgs1, Q8R4R7); Phosphatidylglycerophosphatase and protein-tyrosine phosphatase 1 (Ptpmt1, Q66GT5); Phosphatidylglycerophosphatase and protein-tyrosine phosphatase 1 (Ptpmt1, Q9D622); Glycerol-3-phosphate acyltransferase; Cardiolipin synthase

## Genes in the diagram
Gpam, Crls1

## Metabolites
CDP-DG(i-12:0/i-15:0); Coenzyme A; Cytidine monophosphate; Cytidine triphosphate; Dihydroxyacetone phosphate; Glycerol 3-phosphate; Hydrogen Ion; Isododecanoyl-CoA; Isopentadecanoyl-CoA; LysoPA(i-12:0/0:0); NAD; NADH; PA(i-12:0/i-15:0); PG(16:0/16:0); PGP(i-12:0/i-15:0); Phosphate; Pyrophosphate; Water

## Reactions among these elements
1. Dihydroxyacetone phosphate + NADH => Glycerol 3-phosphate + NAD; enzyme: Glycerol-3-phosphate dehydrogenase [NAD(+)], cytoplasmic (Gpd1)
2. Isododecanoyl-CoA + Glycerol 3-phosphate => Coenzyme A + LysoPA(i-12:0/0:0); enzyme: Glycerol-3-phosphate acyltransferase
3. LysoPA(i-12:0/0:0) + Isopentadecanoyl-CoA => PA(i-12:0/i-15:0) + Coenzyme A; enzyme: 1-Acyl-sn-glycerol-3-phosphate acyltransferase epsilon
4. Cytidine triphosphate + PA(i-12:0/i-15:0) => Pyrophosphate + CDP-DG(i-12:0/i-15:0); enzyme: Phosphatidate cytidylyltransferase 2
5. CDP-DG(i-12:0/i-15:0) + Glycerol 3-phosphate => PGP(i-12:0/i-15:0) + Cytidine monophosphate; enzyme: CDP-diacylglycerol--glycerol-3-phosphate 3-phosphatidyltransferase, mitochondrial